One subsystem of 4F10 (sirno/niche_expansion_data), a genome-scale metabolic model of an organism or community that the file does not name: 6 reactions and 6 genes.
The model file names no subsystems; reactions are grouped by the subsystem or pathway that their identifiers have in BiGG, VMH, KEGG or MetaCyc, so a group may be only a fragment of its pathway.

1. 4 Hydroxyphenylpyruvateoxygen oxidoreductase, EC 1.13.11.27
   3-(4-Hydroxyphenyl)pyruvate + O2 => CO2 + Homogentisate  (cytosol)
   Genes: SEED_fig_6666666_336700_peg_2019

2. Homogentisateoxygen 1 2 oxidoreductase  decyclizing, EC 1.13.11.5
   O2 + Homogentisate => H+ + 4 Maleylacetoacetate  (cytosol)
   Genes: SEED_fig_6666666_336700_peg_465

3. Maleylacetoacetate isomerase, EC 5.2.1.2
   4 Maleylacetoacetate => 4 Fumarylacetoacetate  (cytosol)
   Genes: SEED_fig_6666666_336700_peg_458

4. Fumarylacetoacetase, EC 3.7.1.2
   H2O + 4 Fumarylacetoacetate => Acetoacetate + Fumarate + H+  (cytosol)
   Genes: SEED_fig_6666666_336700_peg_464

5. 2-hydroxyhepta-2,4-diene-1,7-dioate isomerase
   2-Hydroxyhepta-2-4-dienedioate <=> 2-Oxohept-3-ene-1,7-dioate  (cytosol)
   Genes: SEED_fig_6666666_336700_peg_1554

6. 2-oxo-hept-3-ene-1,7-dioate hydratase, EC 4.2.1.-
   H2O + 2-Oxohept-3-ene-1,7-dioate => 2,4-Dihydroxyhept-2-enedioate  (cytosol)
   Genes: SEED_fig_6666666_336700_peg_3775

Genes: SEED_fig_6666666_336700_peg_2019, SEED_fig_6666666_336700_peg_464, SEED_fig_6666666_336700_peg_465, SEED_fig_6666666_336700_peg_1554, SEED_fig_6666666_336700_peg_458, SEED_fig_6666666_336700_peg_3775

Subsystem: Tyrosine metabolism